One subsystem of blankName (SysBioChalmers/Yarrowia_Multifactor), a genome-scale metabolic model of Yarrowia lipolytica CLIB122: 7 reactions and 3 genes.

1. pyridoxine kinase
   ATP + pyridoxine + 0.0771562 prot_Q6CHH8 → H+_p+1 + ADP + pyridoxine 5'-phosphate  (cytoplasm)
   Genes: YALI0A08668g

2. pyridoxine 5'-phosphate oxidase
   oxygen + pyridoxine 5'-phosphate + 7.2622 prot_Q6C946 → hydrogen peroxide + pyridoxal 5'-phosphate  (cytoplasm)
   Genes: YALI0D14322g

3. pyridoxine 5'-phosphate oxidase (reversible)
   hydrogen peroxide + pyridoxal 5'-phosphate + 0.230278 prot_Q6C946 → oxygen + pyridoxine 5'-phosphate  (cytoplasm)
   Genes: YALI0D14322g

4. 4-hydroxy-L-threonine synthase
   4-(phosphonooxy)-L-threonine + H2O + 20.9355 prot_Q6C0N3 → 4-hydroxy-L-threonine + phosphate  (cytoplasm)
   Genes: YALI0F23221g

5. pyridoxamine 5'-phosphate oxidase
   oxygen + H2O + pyridoxamine 5'-phosphate + 52.6258 prot_Q6C946 → hydrogen peroxide + ammonium + pyridoxal 5'-phosphate  (cytoplasm)
   Genes: YALI0D14322g

6. pyridoxine oxidase
   oxygen + pyridoxine + 0.960631 prot_Q6C946 → hydrogen peroxide + pyridoxal  (cytoplasm)
   Genes: YALI0D14322g

7. pyridoxal oxidase
   0.5 oxygen + 2 H2O + ammonium + pyridoxal + 0.30879 prot_Q6C946 → 2 hydrogen peroxide + pyridoxamine  (cytoplasm)
   Genes: YALI0D14322g

Genes: YALI0A08668g, YALI0F23221g, YALI0D14322g

Subsystem: Vitamin B6 metabolism